Fatty acid metabolism - Geotalea daltonii
KEGG pathway geo01212
Organism: Geotalea daltonii (Prokaryotes > Bacteria > Thermodesulfobacteriota > Geotalea)
The steps and any description are KEGG's general ones. This genome's genes are matched to them by orthology.
Class: Pathway map

Fatty acid biosynthesis, elongation (module M00083, complete in this genome)
Step 1: Acetyl-[acyl-carrier protein] + Malonyl-[acyl-carrier protein] => Acetoacetyl-[acp]. Acetyl-[acyl-carrier protein] + Malonyl-[acyl-carrier protein] <=> Acetoacetyl-[acp] + CO2 + Acyl-carrier protein (R04355, EC 2.3.1.179). Catalysed by 3-oxoacyl-[acyl-carrier-protein] synthase II: fabF-1 (Geob_1911), Geob_1912, fabF-2 (Geob_2616).
Step 2: Acetoacetyl-[acp] => (3R)-3-Hydroxybutanoyl-[acyl-carrier protein]. (3R)-3-Hydroxybutanoyl-[acyl-carrier protein] + NADP+ <=> Acetoacetyl-[acp] + NADPH + H+ (R04533, EC 1.1.1.100). Catalysed by 3-oxoacyl-[acyl-carrier protein] reductase: Geob_0099, fabG-1 (Geob_1910), fabG-2 (Geob_2614).
Step 3: (3R)-3-Hydroxybutanoyl-[acyl-carrier protein] => But-2-enoyl-[acyl-carrier protein]. (3R)-3-Hydroxybutanoyl-[acyl-carrier protein] <=> But-2-enoyl-[acyl-carrier protein] + H2O (R04428, EC 4.2.1.59). Catalysed by 3-hydroxyacyl-[acyl-carrier-protein] dehydratase: fabZ-1 (Geob_1913), fabZ-2 (Geob_2100).
Step 4: But-2-enoyl-[acyl-carrier protein] => Butyryl-[acp]. Butyryl-[acp] + NAD+ <=> But-2-enoyl-[acyl-carrier protein] + NADH + H+ (R04429, EC 1.3.1.9). Catalysed by enoyl-[acyl-carrier protein] reductase I: fabI (Geob_1709). Alternatively: Butyryl-[acp] + NADP+ <=> But-2-enoyl-[acyl-carrier protein] + NADPH + H+ (R04430, EC 1.3.1.10). Catalysed by enoyl-[acyl-carrier protein] reductase I: fabI.
Step 5: Butyryl-[acp] + Malonyl-[acyl-carrier protein] => 3-Oxohexanoyl-[acp]. Butyryl-[acp] + Malonyl-[acyl-carrier protein] <=> 3-Oxohexanoyl-[acp] + CO2 + Acyl-carrier protein (R04952, EC 2.3.1.179). Catalysed by 3-oxoacyl-[acyl-carrier-protein] synthase II: fabF-1, Geob_1912, fabF-2.
Step 6: 3-Oxohexanoyl-[acp] => (3R)-3-Hydroxyhexanoyl-[acyl-carrier protein]. (3R)-3-Hydroxyhexanoyl-[acyl-carrier protein] + NADP+ <=> 3-Oxohexanoyl-[acp] + NADPH + H+ (R04953, EC 1.1.1.100). Catalysed by 3-oxoacyl-[acyl-carrier protein] reductase: Geob_0099, fabG-1, fabG-2.
Step 7: (3R)-3-Hydroxyhexanoyl-[acyl-carrier protein] => trans-Hex-2-enoyl-[acp]. (3R)-3-Hydroxyhexanoyl-[acyl-carrier protein] <=> trans-Hex-2-enoyl-[acp] + H2O (R04954, EC 4.2.1.59). Catalysed by 3-hydroxyacyl-[acyl-carrier-protein] dehydratase: fabZ-1, fabZ-2.
Step 8: trans-Hex-2-enoyl-[acp] => Hexanoyl-[acp]. Hexanoyl-[acp] + NAD+ <=> trans-Hex-2-enoyl-[acp] + NADH + H+ (R04955, EC 1.3.1.9). Catalysed by enoyl-[acyl-carrier protein] reductase I: fabI. Alternatively: Hexanoyl-[acp] + NADP+ <=> trans-Hex-2-enoyl-[acp] + NADPH + H+ (R04956, EC 1.3.1.10). Catalysed by enoyl-[acyl-carrier protein] reductase I: fabI.
Step 9: Hexanoyl-[acp] + Malonyl-[acyl-carrier protein] => 3-Oxooctanoyl-[acp]. Hexanoyl-[acp] + Malonyl-[acyl-carrier protein] <=> 3-Oxooctanoyl-[acp] + CO2 + Acyl-carrier protein (R04957, EC 2.3.1.179). Catalysed by 3-oxoacyl-[acyl-carrier-protein] synthase II: fabF-1, Geob_1912, fabF-2.
Step 10: 3-Oxooctanoyl-[acp] => (3R)-3-Hydroxyoctanoyl-[acyl-carrier protein]. (3R)-3-Hydroxyoctanoyl-[acyl-carrier protein] + NADP+ <=> 3-Oxooctanoyl-[acp] + NADPH + H+ (R04536, EC 1.1.1.100). Catalysed by 3-oxoacyl-[acyl-carrier protein] reductase: Geob_0099, fabG-1, fabG-2.
Step 11: (3R)-3-Hydroxyoctanoyl-[acyl-carrier protein] => trans-Oct-2-enoyl-[acp]. (3R)-3-Hydroxyoctanoyl-[acyl-carrier protein] <=> trans-Oct-2-enoyl-[acp] + H2O (R04537, EC 4.2.1.59). Catalysed by 3-hydroxyacyl-[acyl-carrier-protein] dehydratase: fabZ-1, fabZ-2.
Step 12: trans-Oct-2-enoyl-[acp] => Octanoyl-[acp]. Octanoyl-[acp] + NAD+ <=> trans-Oct-2-enoyl-[acp] + NADH + H+ (R04958, EC 1.3.1.9). Catalysed by enoyl-[acyl-carrier protein] reductase I: fabI. Alternatively: Octanoyl-[acp] + NADP+ <=> trans-Oct-2-enoyl-[acp] + NADPH + H+ (R04959, EC 1.3.1.10). Catalysed by enoyl-[acyl-carrier protein] reductase I: fabI.
Step 13: Octanoyl-[acp] + Malonyl-[acyl-carrier protein] => 3-Oxodecanoyl-[acp]. Octanoyl-[acp] + Malonyl-[acyl-carrier protein] <=> 3-Oxodecanoyl-[acp] + CO2 + Acyl-carrier protein (R04960, EC 2.3.1.179). Catalysed by 3-oxoacyl-[acyl-carrier-protein] synthase II: fabF-1, Geob_1912, fabF-2.
Step 14: 3-Oxodecanoyl-[acp] => (3R)-3-Hydroxydecanoyl-[acyl-carrier protein]. (3R)-3-Hydroxydecanoyl-[acyl-carrier protein] + NADP+ <=> 3-Oxodecanoyl-[acp] + NADPH (R04534, EC 1.1.1.100). Catalysed by 3-oxoacyl-[acyl-carrier protein] reductase: Geob_0099, fabG-1, fabG-2.
Step 15: (3R)-3-Hydroxydecanoyl-[acyl-carrier protein] => trans-Dec-2-enoyl-[acp]. (3R)-3-Hydroxydecanoyl-[acyl-carrier protein] <=> trans-Dec-2-enoyl-[acp] + H2O (R04535, EC 4.2.1.59). Catalysed by 3-hydroxyacyl-[acyl-carrier-protein] dehydratase: fabZ-1, fabZ-2.
Step 16: trans-Dec-2-enoyl-[acp] => Decanoyl-[acp]. Decanoyl-[acp] + NAD+ <=> trans-Dec-2-enoyl-[acp] + NADH + H+ (R04961, EC 1.3.1.9). Catalysed by enoyl-[acyl-carrier protein] reductase I: fabI. Alternatively: Decanoyl-[acp] + NADP+ <=> trans-Dec-2-enoyl-[acp] + NADPH + H+ (R04962, EC 1.3.1.10). Catalysed by enoyl-[acyl-carrier protein] reductase I: fabI.
Step 17: Decanoyl-[acp] + Malonyl-[acyl-carrier protein] => 3-Oxododecanoyl-[acp]. Decanoyl-[acp] + Malonyl-[acyl-carrier protein] <=> 3-Oxododecanoyl-[acp] + CO2 + Acyl-carrier protein (R04963, EC 2.3.1.179). Catalysed by 3-oxoacyl-[acyl-carrier-protein] synthase II: fabF-1, Geob_1912, fabF-2.
Step 18: 3-Oxododecanoyl-[acp] => (3R)-3-Hydroxydodecanoyl-[acyl-carrier protein]. (3R)-3-Hydroxydodecanoyl-[acyl-carrier protein] + NADP+ <=> 3-Oxododecanoyl-[acp] + NADPH + H+ (R04964, EC 1.1.1.100). Catalysed by 3-oxoacyl-[acyl-carrier protein] reductase: Geob_0099, fabG-1, fabG-2.
Step 19: (3R)-3-Hydroxydodecanoyl-[acyl-carrier protein] => trans-Dodec-2-enoyl-[acp]. (3R)-3-Hydroxydodecanoyl-[acyl-carrier protein] <=> trans-Dodec-2-enoyl-[acp] + H2O (R04965, EC 4.2.1.59). Catalysed by 3-hydroxyacyl-[acyl-carrier-protein] dehydratase: fabZ-1, fabZ-2.
Step 20: trans-Dodec-2-enoyl-[acp] => Dodecanoyl-[acyl-carrier protein]. Dodecanoyl-[acyl-carrier protein] + NAD+ <=> trans-Dodec-2-enoyl-[acp] + NADH + H+ (R04724, EC 1.3.1.9). Catalysed by enoyl-[acyl-carrier protein] reductase I: fabI. Alternatively: Dodecanoyl-[acyl-carrier protein] + NADP+ <=> trans-Dodec-2-enoyl-[acp] + NADPH + H+ (R04725, EC 1.3.1.10). Catalysed by enoyl-[acyl-carrier protein] reductase I: fabI.
Step 21: Dodecanoyl-[acyl-carrier protein] + Malonyl-[acyl-carrier protein] => 3-Oxotetradecanoyl-[acp]. Dodecanoyl-[acyl-carrier protein] + Malonyl-[acyl-carrier protein] <=> 3-Oxotetradecanoyl-[acp] + CO2 + Acyl-carrier protein (R04726, EC 2.3.1.179). Catalysed by 3-oxoacyl-[acyl-carrier-protein] synthase II: fabF-1, Geob_1912, fabF-2.
Step 22: 3-Oxotetradecanoyl-[acp] => (3R)-3-Hydroxytetradecanoyl-[acyl-carrier protein]. (3R)-3-Hydroxytetradecanoyl-[acyl-carrier protein] + NADP+ <=> 3-Oxotetradecanoyl-[acp] + NADPH + H+ (R04566, EC 1.1.1.100). Catalysed by 3-oxoacyl-[acyl-carrier protein] reductase: Geob_0099, fabG-1, fabG-2.
Step 23: (3R)-3-Hydroxytetradecanoyl-[acyl-carrier protein] => trans-Tetradec-2-enoyl-[acp]. (3R)-3-Hydroxytetradecanoyl-[acyl-carrier protein] <=> trans-Tetradec-2-enoyl-[acp] + H2O (R04568, EC 4.2.1.59). Catalysed by 3-hydroxyacyl-[acyl-carrier-protein] dehydratase: fabZ-1, fabZ-2.
Step 24: trans-Tetradec-2-enoyl-[acp] => Tetradecanoyl-[acp]. Tetradecanoyl-[acp] + NAD+ <=> trans-Tetradec-2-enoyl-[acp] + NADH + H+ (R04966, EC 1.3.1.9). Catalysed by enoyl-[acyl-carrier protein] reductase I: fabI. Alternatively: Tetradecanoyl-[acp] + NADP+ <=> trans-Tetradec-2-enoyl-[acp] + NADPH + H+ (R04967, EC 1.3.1.10). Catalysed by enoyl-[acyl-carrier protein] reductase I: fabI.
Step 25: Tetradecanoyl-[acp] + Malonyl-[acyl-carrier protein] => 3-Oxohexadecanoyl-[acp]. Tetradecanoyl-[acp] + Malonyl-[acyl-carrier protein] <=> 3-Oxohexadecanoyl-[acp] + CO2 + Acyl-carrier protein (R04968, EC 2.3.1.179). Catalysed by 3-oxoacyl-[acyl-carrier-protein] synthase II: fabF-1, Geob_1912, fabF-2.
Step 26: 3-Oxohexadecanoyl-[acp] => (3R)-3-Hydroxypalmitoyl-[acyl-carrier protein]. (3R)-3-Hydroxypalmitoyl-[acyl-carrier protein] + NADP+ <=> 3-Oxohexadecanoyl-[acp] + NADPH + H+ (R04543, EC 1.1.1.100). Catalysed by 3-oxoacyl-[acyl-carrier protein] reductase: Geob_0099, fabG-1, fabG-2.
Step 27: (3R)-3-Hydroxypalmitoyl-[acyl-carrier protein] => trans-Hexadec-2-enoyl-[acp]. (3R)-3-Hydroxypalmitoyl-[acyl-carrier protein] <=> trans-Hexadec-2-enoyl-[acp] + H2O (R04544, EC 4.2.1.59). Catalysed by 3-hydroxyacyl-[acyl-carrier-protein] dehydratase: fabZ-1, fabZ-2.
Step 28: trans-Hexadec-2-enoyl-[acp] => Hexadecanoyl-[acp]. Hexadecanoyl-[acp] + NAD+ <=> trans-Hexadec-2-enoyl-[acp] + NADH + H+ (R04969, EC 1.3.1.9). Catalysed by enoyl-[acyl-carrier protein] reductase I: fabI. Alternatively: Hexadecanoyl-[acp] + NADP+ <=> trans-Hexadec-2-enoyl-[acp] + NADPH + H+ (R04970, EC 1.3.1.10). Catalysed by enoyl-[acyl-carrier protein] reductase I: fabI.

Fatty acid biosynthesis, initiation (module M00082, complete in this genome)
Step 1: Acetyl-CoA => Malonyl-CoA. ATP + Acetyl-CoA + HCO3- <=> ADP + Orthophosphate + Malonyl-CoA (R00742, EC 6.4.1.2). Catalysed by acetyl-CoA carboxylase, biotin carboxylase subunit: accC (Geob_3056); acetyl-CoA carboxylase carboxyl transferase subunit alpha: accA (Geob_3292); acetyl-CoA carboxylase carboxyl transferase subunit beta: accD (Geob_1867); acetyl-CoA carboxylase biotin carboxyl carrier protein: accB (Geob_3057).
Step 2: Malonyl-CoA => Malonyl-[acyl-carrier protein]. Malonyl-CoA + Acyl-carrier protein <=> CoA + Malonyl-[acyl-carrier protein] (R01626, EC 2.3.1.39). Catalysed by [acyl-carrier-protein] S-malonyltransferase: fabD-1 (Geob_1907), fabD-2 (Geob_2613).
Step 3: From the substrate of step 1: Acetyl-CoA => Acetyl-[acyl-carrier protein]. Reaction R01624. No gene is listed for this step.
Step 4: Acetyl-[acyl-carrier protein] + Malonyl-[acyl-carrier protein] => Acetoacetyl-[acp]. Reaction R04355 (fabF-1, Geob_1912, fabF-2), as in step 1 of module M00083.
* Alternative to steps 3-4: Acetyl-CoA + Malonyl-[acyl-carrier protein] => Acetoacetyl-[acp]. Acetyl-CoA + Malonyl-[acyl-carrier protein] <=> Acetoacetyl-[acp] + CoA + CO2 (R10707, EC 2.3.1.180). Catalysed by 3-oxoacyl-[acyl-carrier-protein] synthase III: fabH-2 (Geob_2612), fabH-1 (Geob_3708).

Further reactions
* Hexanoyl-CoA => trans-Hex-2-enoyl-CoA. Hexanoyl-CoA + FAD <=> trans-Hex-2-enoyl-CoA + FADH2 (R04751, EC 1.3.8.1). Catalysed by butyryl-CoA dehydrogenase: Geob_2186.
* 3-Oxohexanoyl-CoA <=> Butanoyl-CoA + Acetyl-CoA. Acetyl-CoA + Butanoyl-CoA <=> CoA + 3-Oxohexanoyl-CoA (R01177, EC 2.3.1.9). Catalysed by acetyl-CoA C-acetyltransferase: bamN (Geob_0243).
* Butanoyl-CoA <=> Crotonoyl-CoA. Butanoyl-CoA + FAD <=> FADH2 + Crotonoyl-CoA (R01175, EC 1.3.8.1). Catalysed by butyryl-CoA dehydrogenase: Geob_2186.
* Acetoacetyl-CoA <=> Acetyl-CoA. 2 Acetyl-CoA <=> CoA + Acetoacetyl-CoA (R00238, EC 2.3.1.9). Catalysed by acetyl-CoA C-acetyltransferase: bamN.
* Hexadecanoic acid => Palmitoyl-CoA. ATP + Hexadecanoic acid + CoA <=> AMP + Palmitoyl-CoA + Diphosphate (R01280, EC 6.2.1.3). Catalysed by long-chain-fatty-acid---CoA ligase: Geob_2951, Geob_3236, Geob_3432.
* Hexadecanoyl-[acp] => 3-Oxostearoyl-[acp]. Hexadecanoyl-[acp] + Malonyl-[acyl-carrier protein] <=> 3-Oxostearoyl-[acp] + Acyl-carrier protein + CO2 (R07762, EC 2.3.1.179). Catalysed by 3-oxoacyl-[acyl-carrier-protein] synthase II: fabF-1, Geob_1912, fabF-2.
* 3-Oxostearoyl-[acp] => (3R)-3-Hydroxyoctadecanoyl-[acyl-carrier protein]. 3-Oxostearoyl-[acp] + NADPH + H+ <=> (3R)-3-Hydroxyoctadecanoyl-[acyl-carrier protein] + NADP+ (R07763, EC 1.1.1.100). Catalysed by 3-oxoacyl-[acyl-carrier protein] reductase: Geob_0099, fabG-1, fabG-2.
* (3R)-3-Hydroxyoctadecanoyl-[acyl-carrier protein] => (2E)-Octadecenoyl-[acp]. (3R)-3-Hydroxyoctadecanoyl-[acyl-carrier protein] <=> (2E)-Octadecenoyl-[acp] + H2O (R07764, EC 2.3.1.-, 4.2.1.-). Catalysed by 3-hydroxyacyl-[acyl-carrier-protein] dehydratase: fabZ-1, fabZ-2.
* (2E)-Octadecenoyl-[acp] => Octadecanoyl-[acyl-carrier protein]. (2E)-Octadecenoyl-[acp] + NADH + H+ <=> Octadecanoyl-[acyl-carrier protein] + NAD+ (R07765, EC 1.3.1.9). Catalysed by enoyl-[acyl-carrier protein] reductase I: fabI.

Modules complete in this genome
* beta-Oxidation, acyl-CoA synthesis (M00086)
* Fatty acid biosynthesis, initiation (M00082)
* Fatty acid biosynthesis, elongation (M00083)

Related pathways
* Citrate cycle (TCA cycle)
